GintestinalisAssemblageBGS (maureencarey/paradigm): Methionine Metabolism
Organism: an organism or community that the file does not name
5 reactions and 6 genes.
The model file names no subsystems; reactions are grouped by the subsystem or pathway that their identifiers have in BiGG, VMH, KEGG or MetaCyc, so a group may be only a fragment of its pathway.

1. L-methionine-R-sulfoxide reductase (METSOXR2), EC 1.8.4.14, 1.8.4.13, 1.8.4.11
   L-methionine-R-sulfoxide + Reduced thioredoxin => H2O + L-Methionine + Oxidized thioredoxin  (cytosol)
   Genes: GL50581_2781-t26_1-p1 or GL50581_3084-t26_1-p1

2. Methionine adenosyltransferase (METAT), EC 2.5.1.6
   ATP + H2O + L-Methionine => S-Adenosyl-L-methionine + Phosphate + Diphosphate  (cytosol)
   Genes: GL50581_2980-t26_1-p1

3. Diphthine synthase (DIPS), EC 2.1.1.98
   S-Adenosyl-L-methionine + 2 3 Carboxy 3 aminopropyl L histidine => S-Adenosyl-L-homocysteine + 2 3 Carboxy 3 methylammonio propyl L histidine + H+  (cytosol)
   Genes: GL50581_425-t26_1-p1

4. S-adenosylhomocysteine nucleosidase (AHCYSNS), EC 3.2.2.9
   S-Adenosyl-L-homocysteine + H2O => Adenine + S-Ribosyl-L-homocysteine  (cytosol)
   Genes: GL50581_123-t26_1-p1 or GL50581_587-t26_1-p1

5. L-methionine-S-oxide reductase (METSOXR1), EC 1.8.4.14, 1.8.4.13, 1.8.4.11
   L-Methionine Sulfoxide + Reduced thioredoxin => H2O + L-Methionine + Oxidized thioredoxin  (cytosol)
   Genes: GL50581_2781-t26_1-p1

Genes: GL50581_2980-t26_1-p1, GL50581_2781-t26_1-p1, GL50581_3084-t26_1-p1, GL50581_425-t26_1-p1, GL50581_123-t26_1-p1, GL50581_587-t26_1-p1